EMBL GEMs Prevotella veroralis DSM 19559 JCM 6290: Transport
Organism: Prevotella veroralis DSM 19559 JCM 6290
49 reactions and 17 genes.
The model file names no subsystems; reactions are grouped by the subsystem or pathway that their identifiers have in BiGG, VMH, KEGG or MetaCyc, so a group may be only a fragment of its pathway.

reaction | equation | compartment | EC | gene rule | PMID
2 Phosphoglycolate transport inout via proton symport | H+ [extracellular space] + 2-Phosphoglycolate [extracellular space] ⇌ 2-Phosphoglycolate [cytosol] + H+ [cytosol] | several | - | - | -
Adenosine transport in via proton symport | Adenosine [extracellular space] + H+ [extracellular space] → Adenosine [cytosol] + H+ [cytosol] | several | - | WP_018910004.1 | -
L-arabinose transport via proton symport | L-Arabinose [extracellular space] + H+ [extracellular space] ⇌ L-Arabinose [cytosol] + H+ [cytosol] | several | - | WP_018911143.1 | -
Calcium efflux  via ABC system | ATP [cytosol] + Calcium [cytosol] + H2O [cytosol] → ADP [cytosol] + H+ [cytosol] + Phosphate [cytosol] + Calcium [extracellular space] | several | 3.6.3, 3.6.3.8 | WP_018910635.1 | -
Cadmium transport out via ABC system | ATP [cytosol] + Cadmium [cytosol] + H2O [cytosol] → ADP [cytosol] + H+ [cytosol] + Phosphate [cytosol] + Cadmium [extracellular space] | several | 3.6.3.46 | WP_018910842.1 | -
Cadminum transport out via antiport | Cadmium [cytosol] + H+ [extracellular space] + Potassium [extracellular space] → H+ [cytosol] + Potassium [cytosol] + Cadmium [extracellular space] | several | - | WP_004382100.1 | -
Oligo-cellulose (6) transport via ABC system | ATP [cytosol] + H2O [cytosol] + Cellulose (n=6 repeating units) [extracellular space] → ADP [cytosol] + H+ [cytosol] + Phosphate [cytosol] + Cellulose (n=6 repeating units) [cytosol] | several | - | - | -
Choline sulfate transport in via ABC system | ATP [cytosol] + H2O [cytosol] + Choline sulfate [extracellular space] → ADP [cytosol] + H+ [cytosol] + Phosphate [cytosol] + Choline sulfate [cytosol] | several | - | - | -
COAt | Coenzyme A [extracellular space] ⇌ Coenzyme A [cytosol] | several | - | - | -
Cobalt (Co+2) transport via diffusion (extracellular to cytoplasm) | Co2+ [cytosol] ⇌ Co2+ [extracellular space] | several | - | - | -
Copper export via ATPase | ATP [cytosol] + Cu2+ [cytosol] + H2O [cytosol] → ADP [cytosol] + H+ [cytosol] + Phosphate [cytosol] + Cu2+ [extracellular space] | several | 3.6.3.4 | WP_018909599.1 | -
Cys Gly transport in via symport | Cys-Gly [extracellular space] + H+ [extracellular space] → Cys-Gly [cytosol] + H+ [cytosol] | several | - | - | -
Cytidine transport in via proton symport | Cytidine [extracellular space] + H+ [extracellular space] → Cytidine [cytosol] + H+ [cytosol] | several | - | WP_018910004.1 | -
Dodecanoate transport via proton symport | Dodecanoate (n-C12:0) [periplasm] + H+ [periplasm] → Dodecanoate (n-C12:0) [cytosol] + H+ [cytosol] | several | - | - | -
D-serine transport via proton symport | H+ [extracellular space] + D-Serine [extracellular space] ⇌ H+ [cytosol] + D-Serine [cytosol] | several | - | - | -
Iron (II) transport via ABC system | ATP [cytosol] + H2O [cytosol] + Fe2+ [extracellular space] → ADP [cytosol] + Fe2+ [cytosol] + H+ [cytosol] + Phosphate [cytosol] | several | - | WP_018910540.1 | -
Iron  III  dicitrate transport via ABC system | ATP [cytosol] + H2O [cytosol] + 2 Citrate [extracellular space] + Fe3+ [extracellular space] → ADP [cytosol] + 2 Citrate [cytosol] + Fe3+ [cytosol] + H+ [cytosol] + Phosphate [cytosol] | several | - | WP_004384275.1 | -
D galactose transport in via proton symport | D-Galactose [extracellular space] + H+ [extracellular space] → D-Galactose [cytosol] + H+ [cytosol] | several | - | WP_018911135.1 | -
Galactitol transport via PEP:Pyr PTS | Phosphoenolpyruvate [cytosol] + Galactitol [extracellular space] → Galactitol 1-phosphate [cytosol] + Pyruvate [cytosol] | several | - | - | -
Glucan transport via ATP transporter | ATP [cytosol] + H2O [cytosol] + Beta-1,3/1,4-glucan (Barley, n=6, Glc beta1->3,4 Glc) [extracellular space] → ADP [cytosol] + H+ [cytosol] + Phosphate [cytosol] + Beta-1,3/1,4-glucan (Barley, n=6, Glc beta1->3,4 Glc) [cytosol] | several | - | - | -
Glucan transport via ATP transporter | ATP [cytosol] + H2O [cytosol] + Beta-1,3/1,4-glucan (Barley, n=4, Glc beta1->3,4 Glc) [extracellular space] → ADP [cytosol] + H+ [cytosol] + Phosphate [cytosol] + Beta-1,3/1,4-glucan (Barley, n=4, Glc beta1->3,4 Glc) [cytosol] | several | - | - | -
L glutamate transport via proton symport  reversible | L-Glutamate [extracellular space] + H+ [extracellular space] ⇌ L-Glutamate [cytosol] + H+ [cytosol] | several | - | WP_018911091.1 | -
Glycogen transport in | Glycogen [extracellular space] → Glycogen [cytosol] | several | - | - | -
Hexadecanoate transport via proton symport | H+ [periplasm] + Hexadecanoate (n-C16:0) [periplasm] → H+ [cytosol] + Hexadecanoate (n-C16:0) [cytosol] | several | - | WP_018910129.1 | -
L histidine reversible transport via proton symport | H+ [extracellular space] + L-Histidine [extracellular space] ⇌ H+ [cytosol] + L-Histidine [cytosol] | several | - | - | -
Ydroxyphenylacetate transport in via proton symporter | H+ [extracellular space] + 4-Hydroxyphenylacetate [extracellular space] ⇌ H+ [cytosol] + 4-Hydroxyphenylacetate [cytosol] | several | - | - | -
Inosine transport in via proton symport | H+ [extracellular space] + Inosine [extracellular space] → H+ [cytosol] + Inosine [cytosol] | several | - | WP_018910004.1 | -
Inositol transport in via proton symport | H+ [extracellular space] + Myo-Inositol [extracellular space] ⇌ H+ [cytosol] + Myo-Inositol [cytosol] | several | - | - | -
Laminoribiose transport via ABC-transporter | ATP [cytosol] + H2O [cytosol] + Laminaribiose [extracellular space] → ADP [cytosol] + H+ [cytosol] + Phosphate [cytosol] + Laminaribiose [cytosol] | several | - | - | -
MALTHPabc | ATP [cytosol] + H2O [cytosol] + Maltoheptaose [extracellular space] → ADP [cytosol] + H+ [cytosol] + Maltoheptaose [cytosol] + Phosphate [cytosol] | several | - | - | -
Malate transport via diffusion (periplasm to cytosol) | H+ [periplasm] + L-Malate [periplasm] ⇌ H+ [cytosol] + L-Malate [cytosol] | several | - | - | -
MAN1P transport inout via proton symport | H+ [extracellular space] + D-Mannose 1-phosphate [extracellular space] ⇌ H+ [cytosol] + D-Mannose 1-phosphate [cytosol] | several | - | - | -
L-methionine transport via ABC system | ATP [cytosol] + H2O [cytosol] + L-Methionine [extracellular space] → ADP [cytosol] + H+ [cytosol] + L-Methionine [cytosol] + Phosphate [cytosol] | several | - | - | -
Magnesium transport via ABC system | ATP [cytosol] + H2O [cytosol] + Magnesium [extracellular space] → ADP [cytosol] + H+ [cytosol] + Magnesium [cytosol] + Phosphate [cytosol] | several | 3.6.3.2 | WP_004382418.1 | -
Manganese transport in via proton symport | H+ [extracellular space] + Mn2+ [extracellular space] → H+ [cytosol] + Mn2+ [cytosol] | several | - | WP_018909805.1 | -
Nickel transport via ABC system | ATP [cytosol] + H2O [cytosol] + Nickel [extracellular space] → ADP [cytosol] + H+ [cytosol] + Nickel [cytosol] + Phosphate [cytosol] | several | 3.6.3.24 | - | -
Nitrate transport in via proton symport | H+ [extracellular space] + Nitrate [extracellular space] → H+ [cytosol] + Nitrate [cytosol] | several | - | - | -
PACt2r | H+ [extracellular space] + Phenylacetic acid [extracellular space] ⇌ H+ [cytosol] + Phenylacetic acid [cytosol] | several | - | - | -
Pdima translocase | Phthiocerol dimycocerosate A (Mtb) [cytosol] → Phthiocerol dimycocerosate A (Mtb) [extracellular space] | several | - | - | -
L phenylalanine reversible transport via proton symport | H+ [extracellular space] + L-Phenylalanine [extracellular space] ⇌ H+ [cytosol] + L-Phenylalanine [cytosol] | several | - | - | -
Phosphate transport in/out via three Na+ symporter | 3 Sodium [extracellular space] + Phosphate [extracellular space] → 3 Sodium [cytosol] + Phosphate [cytosol] | several | - | WP_018910928.1 | -
Sulfate transport in via proton symport | H+ [extracellular space] + Sulfate [extracellular space] → H+ [cytosol] + Sulfate [cytosol] | several | - | WP_004382720.1 | -
Thymidine transport in via proton symport | H+ [extracellular space] + Thymidine [extracellular space] → H+ [cytosol] + Thymidine [cytosol] | several | - | WP_018910004.1 | -
Uracil transport in via proton symport | H+ [extracellular space] + Uracil [extracellular space] → H+ [cytosol] + Uracil [cytosol] | several | - | WP_024985710.1 | -
Xanthine transport in via proton symport | H+ [extracellular space] + Xanthine [extracellular space] → H+ [cytosol] + Xanthine [cytosol] | several | - | WP_018910311.1 | -
Xylotriose ABC transport | ATP [cytosol] + H2O [cytosol] + Xylotriose [extracellular space] → ADP [cytosol] + H+ [cytosol] + Phosphate [cytosol] + Xylotriose [cytosol] | several | - | - | -
Oligo-xylan ABC transport | ATP [cytosol] + H2O [cytosol] + Xylan (4 backbone units, 1 glcur side chain) [extracellular space] → ADP [cytosol] + H+ [cytosol] + Phosphate [cytosol] + Xylan (4 backbone units, 1 glcur side chain) [cytosol] | several | - | - | -
Xylobiose ABC transport | ATP [cytosol] + H2O [cytosol] + Xylobiose [extracellular space] → ADP [cytosol] + H+ [cytosol] + Phosphate [cytosol] + Xylobiose [cytosol] | several | - | - | -
Zinc transport out via antiport | Zinc [cytosol] + H+ [extracellular space] + Potassium [extracellular space] → H+ [cytosol] + Potassium [cytosol] + Zinc [extracellular space] | several | - | WP_004382100.1 | -